A KEGG organism pathway
Organism: Bibersteinia trehalosi USDA-ARS-USMARC-190 (Prokaryotes > Bacteria > other Gammaproteobacteria > Bibersteinia) (part 2 of 6)
Projected from a reference pathway through KEGG orthologs, so not all of it need apply to this organism.

[Reaction sequence 8]
Step 10: Lauroyl-KDO2-lipid IV(A) <=> KDO2-lipid A. Tetradecanoyl-[acp] + Lauroyl-KDO2-lipid IV(A) <=> KDO2-lipid A + Acyl-carrier protein (R05075, EC 2.3.1.243). Catalysed by lauroyl-Kdo2-lipid IVA myristoyltransferase: F544_6990.

[Reaction sequence 9]
Step 1: L-Aspartate <=> 4-Phospho-L-aspartate. ATP + L-Aspartate <=> ADP + 4-Phospho-L-aspartate (R00480, EC 2.7.2.4). Catalysed by aspartate kinase: F544_11360; bifunctional aspartokinase / homoserine dehydrogenase 1: F544_15550.
Step 2: 4-Phospho-L-aspartate <=> L-Aspartate 4-semialdehyde. L-Aspartate 4-semialdehyde + Orthophosphate + NADP+ <=> 4-Phospho-L-aspartate + NADPH + H+ (R02291, EC 1.2.1.11). Catalysed by aspartate-semialdehyde dehydrogenase: F544_19290.
Step 3: L-Aspartate 4-semialdehyde <=> (2S,4S)-4-Hydroxy-2,3,4,5-tetrahydrodipicolinate. L-Aspartate 4-semialdehyde + Pyruvate <=> (2S,4S)-4-Hydroxy-2,3,4,5-tetrahydrodipicolinate + H2O (R10147, EC 4.3.3.7). Catalysed by 4-hydroxy-tetrahydrodipicolinate synthase: F544_10570.
Step 4: (2S,4S)-4-Hydroxy-2,3,4,5-tetrahydrodipicolinate <=> 2,3,4,5-Tetrahydrodipicolinate. 2,3,4,5-Tetrahydrodipicolinate + NAD+ + H2O <=> (2S,4S)-4-Hydroxy-2,3,4,5-tetrahydrodipicolinate + NADH + H+ (R04198, EC 1.17.1.8). Catalysed by 4-hydroxy-tetrahydrodipicolinate reductase: F544_12980. Alternatively: 2,3,4,5-Tetrahydrodipicolinate + NADP+ + H2O <=> (2S,4S)-4-Hydroxy-2,3,4,5-tetrahydrodipicolinate + NADPH + H+ (R04199, EC 1.17.1.8). Catalysed by 4-hydroxy-tetrahydrodipicolinate reductase: F544_12980.
Step 5: 2,3,4,5-Tetrahydrodipicolinate <=> N-Succinyl-2-L-amino-6-oxoheptanedioate. Succinyl-CoA + 2,3,4,5-Tetrahydrodipicolinate + H2O <=> CoA + N-Succinyl-2-L-amino-6-oxoheptanedioate (R04365, EC 2.3.1.117). Catalysed by 2,3,4,5-tetrahydropyridine-2,6-dicarboxylate N-succinyltransferase: F544_4730.
Step 6: N-Succinyl-2-L-amino-6-oxoheptanedioate <=> N-Succinyl-LL-2,6-diaminoheptanedioate. N-Succinyl-LL-2,6-diaminoheptanedioate + 2-Oxoglutarate <=> N-Succinyl-2-L-amino-6-oxoheptanedioate + L-Glutamate (R04475, EC 2.6.1.17). Catalysed by acetylornithine/N-succinyldiaminopimelate aminotransferase: F544_7260.
Step 7: N-Succinyl-LL-2,6-diaminoheptanedioate <=> LL-2,6-Diaminoheptanedioate. N-Succinyl-LL-2,6-diaminoheptanedioate + H2O <=> Succinate + LL-2,6-Diaminoheptanedioate (R02734, EC 3.5.1.18). Catalysed by succinyl-diaminopimelate desuccinylase: F544_20260.
Step 8: LL-2,6-Diaminoheptanedioate <=> meso-2,6-Diaminoheptanedioate (R02735, EC 5.1.1.7). Catalysed by diaminopimelate epimerase: F544_1160.
Step 9: meso-2,6-Diaminoheptanedioate <=> L-Lysine. meso-2,6-Diaminoheptanedioate <=> L-Lysine + CO2 (R00451, EC 4.1.1.20). Catalysed by diaminopimelate decarboxylase: F544_22660.

[Reaction sequence 10 (genes listed for only part of it)]
Step 1: L-Aspartate <=> 4-Phospho-L-aspartate. Reaction R00480 (F544_11360, F544_15550), as in step 1 of reaction sequence 9.
Step 2: 4-Phospho-L-aspartate <=> L-Aspartate 4-semialdehyde. Reaction R02291 (F544_19290), as in step 2 of reaction sequence 9.
Step 3: L-Aspartate 4-semialdehyde <=> L-Homoserine. L-Homoserine + NAD+ <=> L-Aspartate 4-semialdehyde + NADH + H+ (R01773, EC 1.1.1.3). Catalysed by bifunctional aspartokinase / homoserine dehydrogenase 1: F544_15550. Alternatively: L-Homoserine + NADP+ <=> L-Aspartate 4-semialdehyde + NADPH + H+ (R01775, EC 1.1.1.3). Catalysed by bifunctional aspartokinase / homoserine dehydrogenase 1: F544_15550.
Step 4: L-Homoserine <=> O-Succinyl-L-homoserine. Succinyl-CoA + L-Homoserine <=> CoA + O-Succinyl-L-homoserine (R01777, EC 2.3.1.46). Catalysed by homoserine O-acetyltransferase/O-succinyltransferase: F544_9600.
Step 5: O-Succinyl-L-homoserine <=> L-Cystathionine. O-Succinyl-L-homoserine + L-Cysteine <=> L-Cystathionine + Succinate (R03260, EC 2.5.1.48). Catalysed by cystathionine gamma-synthase: F544_12970.
Step 6: From the product of step 3: L-Homoserine <=> O-Phospho-L-homoserine. ATP + L-Homoserine <=> ADP + O-Phospho-L-homoserine (R01771, EC 2.7.1.39). Catalysed by homoserine kinase: F544_15560.
Step 7: O-Phospho-L-homoserine <=> L-Cystathionine. Reaction R13363. No gene is listed for this step.
Step 8: L-Cystathionine <=> L-Homocysteine. L-Cystathionine + H2O <=> L-Homocysteine + Ammonia + Pyruvate (R01286, EC 4.4.1.13). Catalysed by cysteine-S-conjugate beta-lyase: F544_14190.
Step 9: L-Homocysteine <=> L-Methionine. 5-Methyltetrahydrofolate + L-Homocysteine <=> Tetrahydrofolate + L-Methionine (R00946, EC 2.1.1.13). Catalysed by 5-methyltetrahydrofolate--homocysteine methyltransferase: F544_16800. Alternatively: 5-Methyltetrahydropteroyltri-L-glutamate + L-Homocysteine <=> Tetrahydropteroyltri-L-glutamate + L-Methionine (R04405, EC 2.1.1.14). Catalysed by 5-methyltetrahydropteroyltriglutamate--homocysteine methyltransferase: F544_12010, F544_5940.

[Reaction sequence 11]
Step 1: L-Glutamate <=> L-Glutamyl-tRNA(Glu). tRNA(Glu) + L-Glutamate + ATP <=> L-Glutamyl-tRNA(Glu) + Diphosphate + AMP (R05578, EC 6.1.1.17). Catalysed by glutamyl-tRNA synthetase: F544_17560.
Step 2: L-Glutamyl-tRNA(Glu) <=> (S)-4-Amino-5-oxopentanoate. L-Glutamyl-tRNA(Glu) + NADPH + H+ <=> (S)-4-Amino-5-oxopentanoate + tRNA(Glu) + NADP+ (R04109, EC 1.2.1.70). Catalysed by glutamyl-tRNA reductase: F544_14380.
Step 3: (S)-4-Amino-5-oxopentanoate <=> 5-Aminolevulinate. 5-Aminolevulinate <=> (S)-4-Amino-5-oxopentanoate (R02272, EC 5.4.3.8). Catalysed by glutamate-1-semialdehyde 2,1-aminomutase: F544_21870.
Step 4: 5-Aminolevulinate <=> Porphobilinogen. 2 5-Aminolevulinate <=> Porphobilinogen + 2 H2O (R00036, EC 4.2.1.24). Catalysed by porphobilinogen synthase: F544_20500.
Step 5: Porphobilinogen <=> Hydroxymethylbilane. 4 Porphobilinogen + H2O <=> Hydroxymethylbilane + 4 Ammonia (R00084, EC 2.5.1.61). Catalysed by hydroxymethylbilane synthase: F544_8680.
Step 6: Hydroxymethylbilane <=> Uroporphyrinogen III. Hydroxymethylbilane <=> Uroporphyrinogen III + H2O (R03165, EC 4.2.1.75). Catalysed by uroporphyrinogen-III synthase: F544_8690.
Step 7: Uroporphyrinogen III <=> Coproporphyrinogen III. Uroporphyrinogen III <=> Coproporphyrinogen III + 4 CO2 (R03197, EC 4.1.1.37). Catalysed by uroporphyrinogen decarboxylase: F544_16780.
Step 8: Coproporphyrinogen III <=> Protoporphyrinogen IX. Coproporphyrinogen III + 2 S-Adenosyl-L-methionine <=> Protoporphyrinogen IX + 2 CO2 + 2 L-Methionine + 2 5'-Deoxyadenosine (R06895, EC 1.3.98.3). Catalysed by oxygen-independent coproporphyrinogen III oxidase: F544_14640.
Step 9: Protoporphyrinogen IX <=> Protoporphyrin. Protoporphyrinogen IX + 3 Quinone <=> Protoporphyrin + 3 Hydroquinone (R09489, EC 1.3.5.3). Catalysed by menaquinone-dependent protoporphyrinogen oxidase: F544_21700.
Step 10: Protoporphyrin <=> Heme. Protoporphyrin + Fe2+ <=> Heme + 2 H+ (R00310, EC 4.98.1.1). Catalysed by protoporphyrin/coproporphyrin ferrochelatase: F544_19040.

[Reaction sequence 12]
Step 1: Chorismate <=> Isochorismate (R01717, EC 5.4.4.2). Catalysed by menaquinone-specific isochorismate synthase: F544_6600.
Step 2: Isochorismate <=> 2-Succinyl-5-enolpyruvyl-6-hydroxy-3-cyclohexene-1-carboxylate. Isochorismate + 2-Oxoglutarate <=> 2-Succinyl-5-enolpyruvyl-6-hydroxy-3-cyclohexene-1-carboxylate + CO2 (R08165, EC 2.2.1.9). Catalysed by 2-succinyl-5-enolpyruvyl-6-hydroxy-3-cyclohexene-1-carboxylate synthase: F544_21880.
Step 3: 2-Succinyl-5-enolpyruvyl-6-hydroxy-3-cyclohexene-1-carboxylate <=> (1R,6R)-6-Hydroxy-2-succinylcyclohexa-2,4-diene-1-carboxylate. 2-Succinyl-5-enolpyruvyl-6-hydroxy-3-cyclohexene-1-carboxylate <=> (1R,6R)-6-Hydroxy-2-succinylcyclohexa-2,4-diene-1-carboxylate + Pyruvate (R08166, EC 4.2.99.20). Catalysed by 2-succinyl-6-hydroxy-2,4-cyclohexadiene-1-carboxylate synthase: F544_21890.
Step 4: (1R,6R)-6-Hydroxy-2-succinylcyclohexa-2,4-diene-1-carboxylate <=> 2-Succinylbenzoate. 2-Succinylbenzoate + H2O <=> (1R,6R)-6-Hydroxy-2-succinylcyclohexa-2,4-diene-1-carboxylate (R04031, EC 4.2.1.113). Catalysed by o-succinylbenzoate synthase: F544_8900.
Step 5: 2-Succinylbenzoate <=> 2-Succinylbenzoyl-CoA. ATP + 2-Succinylbenzoate + CoA <=> AMP + Diphosphate + 2-Succinylbenzoyl-CoA (R04030, EC 6.2.1.26). Catalysed by o-succinylbenzoate---CoA ligase: F544_11860.
Step 6: 2-Succinylbenzoyl-CoA <=> 1,4-Dihydroxy-2-naphthoyl-CoA. 2-Succinylbenzoyl-CoA <=> 1,4-Dihydroxy-2-naphthoyl-CoA + H2O (R07263, EC 4.1.3.36). Catalysed by naphthoate synthase: F544_20570.
Step 7: 1,4-Dihydroxy-2-naphthoyl-CoA <=> 1,4-Dihydroxy-2-naphthoate. 1,4-Dihydroxy-2-naphthoyl-CoA + H2O <=> 1,4-Dihydroxy-2-naphthoate + CoA (R07262, EC 3.1.2.28). Catalysed by 1,4-dihydroxy-2-naphthoyl-CoA hydrolase: F544_1490.
Step 8: 1,4-Dihydroxy-2-naphthoate + all-trans-Polyprenyl diphosphate <=> Demethylmenaquinol. all-trans-Polyprenyl diphosphate + 1,4-Dihydroxy-2-naphthoate <=> Demethylmenaquinol + Diphosphate + CO2 (R10757, EC 2.5.1.74). Catalysed by 1,4-dihydroxy-2-naphthoate polyprenyltransferase: F544_18730.
Step 9: Demethylmenaquinol <=> Menaquinol. Demethylmenaquinol + S-Adenosyl-L-methionine <=> Menaquinol + S-Adenosyl-L-homocysteine (R09736, EC 2.1.1.163). Catalysed by demethylmenaquinone methyltransferase / 2-methoxy-6-polyprenyl-1,4-benzoquinol methylase: F544_21690.

[Reaction sequence 13]
Step 1: Chorismate <=> 4-Hydroxybenzoate. 4-Hydroxybenzoate + Pyruvate <=> Chorismate (R01302, EC 4.1.3.40). Catalysed by chorismate lyase: F544_22020.
Step 2: 4-Hydroxybenzoate + all-trans-Polyprenyl diphosphate <=> 4-Hydroxy-3-polyprenylbenzoate. all-trans-Polyprenyl diphosphate + 4-Hydroxybenzoate <=> 4-Hydroxy-3-polyprenylbenzoate + Diphosphate (R05000, EC 2.5.1.39). Catalysed by 4-hydroxybenzoate polyprenyltransferase: F544_12130.
Step 3: 4-Hydroxy-3-polyprenylbenzoate <=> 2-Polyprenylphenol. 2-Polyprenylphenol + CO2 <=> 4-Hydroxy-3-polyprenylbenzoate (R04985, EC 4.1.1.98). Catalysed by 4-hydroxy-3-polyprenylbenzoate decarboxylase: F544_19580; flavin prenyltransferase: F544_13800.
Step 4: 2-Polyprenylphenol <=> 2-Polyprenyl-6-hydroxyphenol. 2-Polyprenylphenol + NADPH + H+ + Oxygen <=> 2-Polyprenyl-6-hydroxyphenol + NADP+ + H2O (R08768, EC 1.14.13.240). Catalysed by 2-polyprenylphenol 6-hydroxylase: F544_9670.
Step 5: 2-Polyprenyl-6-hydroxyphenol <=> 2-Polyprenyl-6-methoxyphenol. 2-Polyprenyl-6-hydroxyphenol + S-Adenosyl-L-methionine <=> 2-Polyprenyl-6-methoxyphenol + S-Adenosyl-L-homocysteine (R08769, EC 2.1.1.222). Catalysed by 2-polyprenyl-6-hydroxyphenyl methylase / 3-demethylubiquinone-9 3-methyltransferase: F544_10680.
Step 6: 2-Polyprenyl-6-methoxyphenol <=> 2-Methoxy-6-all-trans-polyprenyl-1,4-benzoquinol. 2-Polyprenyl-6-methoxyphenol + Oxygen <=> 2-Methoxy-6-all-trans-polyprenyl-1,4-benzoquinol + H2O (R12658, EC 1.14.13.-). Catalysed by 2-octaprenyl-6-methoxyphenol hydroxylase: F544_14030.
Step 7: 2-Methoxy-6-all-trans-polyprenyl-1,4-benzoquinol <=> 5-Methoxy-2-methyl-3-(all-trans-polyprenyl)benzene-1,4-diol. S-Adenosyl-L-methionine + 2-Methoxy-6-all-trans-polyprenyl-1,4-benzoquinol <=> S-Adenosyl-L-homocysteine + 5-Methoxy-2-methyl-3-(all-trans-polyprenyl)benzene-1,4-diol (R09737, EC 2.1.1.201). Catalysed by demethylmenaquinone methyltransferase / 2-methoxy-6-polyprenyl-1,4-benzoquinol methylase: F544_21690.
Step 8: 5-Methoxy-2-methyl-3-(all-trans-polyprenyl)benzene-1,4-diol <=> 3-Demethylubiquinol. 5-Methoxy-2-methyl-3-(all-trans-polyprenyl)benzene-1,4-diol + Reduced acceptor + Oxygen <=> 3-Demethylubiquinol + Acceptor + H2O (R12067, EC 1.14.99.60). Catalysed by 3-demethoxyubiquinol 3-hydroxylase: F544_1650.
Step 9: 3-Demethylubiquinol <=> Ubiquinol. S-Adenosyl-L-methionine + 3-Demethylubiquinol <=> S-Adenosyl-L-homocysteine + Ubiquinol (R12657, EC 2.1.1.64). Catalysed by 2-polyprenyl-6-hydroxyphenyl methylase / 3-demethylubiquinone-9 3-methyltransferase: F544_10680.

[Reaction sequence 14]
Step 1: ADP <=> dADP. dADP + Thioredoxin disulfide + H2O <=> Thioredoxin + ADP (R02017, EC 1.17.4.1). Catalysed by ribonucleoside-diphosphate reductase alpha chain: F544_10730, F544_19470; ribonucleoside-diphosphate reductase beta chain: F544_10740, F544_19460.
Step 2: dADP <=> dATP. ATP + dADP <=> ADP + dATP (R01137, EC 2.7.4.6). Catalysed by nucleoside-diphosphate kinase: F544_5710.
Step 3: New starting compound: GDP <=> dGDP. dGDP + Thioredoxin disulfide + H2O <=> GDP + Thioredoxin (R02019, EC 1.17.4.1). Catalysed by ribonucleoside-diphosphate reductase alpha chain: F544_10730, F544_19470; ribonucleoside-diphosphate reductase beta chain: F544_10740, F544_19460.
Step 4: dGDP <=> dGTP. ATP + dGDP <=> ADP + dGTP (R01857, EC 2.7.4.6). Catalysed by nucleoside-diphosphate kinase: F544_5710.
Step 5: New starting compound: CDP <=> dCDP. dCDP + Thioredoxin disulfide + H2O <=> Thioredoxin + CDP (R02024, EC 1.17.4.1). Catalysed by ribonucleoside-diphosphate reductase alpha chain: F544_10730, F544_19470; ribonucleoside-diphosphate reductase beta chain: F544_10740, F544_19460.
Step 6: dCDP <=> dCTP. ATP + dCDP <=> ADP + dCTP (R02326, EC 2.7.4.6). Catalysed by nucleoside-diphosphate kinase: F544_5710.
Step 7: New starting compound: UDP <=> dUDP. dUDP + Thioredoxin disulfide + H2O <=> Thioredoxin + UDP (R02018, EC 1.17.4.1). Catalysed by ribonucleoside-diphosphate reductase alpha chain: F544_10730, F544_19470; ribonucleoside-diphosphate reductase beta chain: F544_10740, F544_19460.
Step 8: dUDP <=> dUTP. ATP + dUDP <=> ADP + dUTP (R02331, EC 2.7.4.6). Catalysed by nucleoside-diphosphate kinase: F544_5710.

[Reaction sequence 15]
Step 1: Oxaloacetate <=> Phosphoenolpyruvate. ATP + Oxaloacetate <=> ADP + Phosphoenolpyruvate + CO2 (R00341, EC 4.1.1.49). Catalysed by phosphoenolpyruvate carboxykinase (ATP): F544_11780.
Step 2: Phosphoenolpyruvate <=> 2-Phospho-D-glycerate. 2-Phospho-D-glycerate <=> Phosphoenolpyruvate + H2O (R00658, EC 4.2.1.11). Catalysed by enolase 1/2/3: F544_15190.
Step 3: 2-Phospho-D-glycerate <=> 3-Phospho-D-glycerate (R01518, EC 5.4.2.11). Catalysed by 2,3-bisphosphoglycerate-dependent phosphoglycerate mutase: F544_9490.
Step 4: 3-Phospho-D-glycerate <=> 3-Phospho-D-glyceroyl phosphate. ATP + 3-Phospho-D-glycerate <=> ADP + 3-Phospho-D-glyceroyl phosphate (R01512, EC 2.7.2.3). Catalysed by phosphoglycerate kinase: F544_7970.
Step 5: 3-Phospho-D-glyceroyl phosphate <=> D-Glyceraldehyde 3-phosphate. D-Glyceraldehyde 3-phosphate + Orthophosphate + NAD+ <=> 3-Phospho-D-glyceroyl phosphate + NADH + H+ (R01061, EC 1.2.1.12). Catalysed by glyceraldehyde 3-phosphate dehydrogenase (phosphorylating): F544_13780.
Step 6: D-Glyceraldehyde 3-phosphate <=> Glycerone phosphate (R01015, EC 5.3.1.1). Catalysed by triosephosphate isomerase (TIM): F544_20340.
Step 7: Glycerone phosphate + D-Glyceraldehyde 3-phosphate <=> D-Fructose 1,6-bisphosphate. D-Fructose 1,6-bisphosphate <=> Glycerone phosphate + D-Glyceraldehyde 3-phosphate (R01068, EC 4.1.2.13). Catalysed by fructose-bisphosphate aldolase, class II: F544_7980.
Step 8: D-Fructose 1,6-bisphosphate <=> D-Fructose 6-phosphate. D-Fructose 1,6-bisphosphate + H2O <=> D-Fructose 6-phosphate + Orthophosphate (R00762, EC 3.1.3.11). Catalysed by fructose-1,6-bisphosphatase II: F544_12620; fructose-1,6-bisphosphatase I: F544_5460.

[Reaction sequence 16]
Step 1: GTP <=> Formamidopyrimidine nucleoside triphosphate. Reaction R00428 (F544_14080), as in step 1 of reaction sequence 2.
Step 2: Formamidopyrimidine nucleoside triphosphate <=> 2,5-Diaminopyrimidine nucleoside triphosphate. Reaction R05046 (F544_14080), as in step 2 of reaction sequence 2.
Step 3: 2,5-Diaminopyrimidine nucleoside triphosphate <=> 2,5-Diamino-6-(5'-triphosphoryl-3',4'-trihydroxy-2'-oxopentyl)-amino-4-oxopyrimidine. Reaction R05048 (F544_14080), as in step 3 of reaction sequence 2.
Step 4: 2,5-Diamino-6-(5'-triphosphoryl-3',4'-trihydroxy-2'-oxopentyl)-amino-4-oxopyrimidine <=> 7,8-Dihydroneopterin 3'-triphosphate. Reaction R04639 (F544_14080), as in step 4 of reaction sequence 2.
Step 5: 7,8-Dihydroneopterin 3'-triphosphate <=> 6-Carboxy-5,6,7,8-tetrahydropterin. 7,8-Dihydroneopterin 3'-triphosphate + H2O <=> 6-Carboxy-5,6,7,8-tetrahydropterin + Acetaldehyde + Triphosphate (R09959, EC 4.1.2.50). Catalysed by 6-pyruvoyltetrahydropterin/6-carboxytetrahydropterin synthase: F544_8050.
Step 6: 6-Carboxy-5,6,7,8-tetrahydropterin <=> 7-Carboxy-7-carbaguanine. 6-Carboxy-5,6,7,8-tetrahydropterin <=> 7-Carboxy-7-carbaguanine + Ammonia (R10002, EC 4.3.99.3). Catalysed by 7-carboxy-7-deazaguanine synthase: F544_8040.
Step 7: 7-Carboxy-7-carbaguanine <=> 7-Cyano-7-carbaguanine. 2 ATP + Ammonia + 7-Carboxy-7-carbaguanine <=> 2 AMP + 2 Diphosphate + 7-Cyano-7-carbaguanine (R09978, EC 6.3.4.20). Catalysed by 7-cyano-7-deazaguanine synthase: F544_8060.
Step 8: 7-Cyano-7-carbaguanine <=> 7-Aminomethyl-7-carbaguanine. 7-Aminomethyl-7-carbaguanine + 2 NADP+ <=> 7-Cyano-7-carbaguanine + 2 NADPH + 2 H+ (R07605, EC 1.7.1.13). Catalysed by 7-cyano-7-deazaguanine reductase: F544_13490.

[Reaction sequence 17]
Step 1: Phosphoenolpyruvate + D-Erythrose 4-phosphate <=> 2-Dehydro-3-deoxy-D-arabino-heptonate 7-phosphate. Phosphoenolpyruvate + D-Erythrose 4-phosphate + H2O <=> 2-Dehydro-3-deoxy-D-arabino-heptonate 7-phosphate + Orthophosphate (R01826, EC 2.5.1.54). Catalysed by 3-deoxy-7-phosphoheptulonate synthase: F544_11340, F544_14720.
Step 2: 2-Dehydro-3-deoxy-D-arabino-heptonate 7-phosphate <=> 3-Dehydroquinate. 2-Dehydro-3-deoxy-D-arabino-heptonate 7-phosphate <=> 3-Dehydroquinate + Orthophosphate (R03083, EC 4.2.3.4). Catalysed by 3-dehydroquinate synthase: F544_17830.
Step 3: 3-Dehydroquinate <=> 3-Dehydroshikimate. 3-Dehydroquinate <=> 3-Dehydroshikimate + H2O (R03084, EC 4.2.1.10). Catalysed by 3-dehydroquinate dehydratase II: F544_4790.
Step 4: 3-Dehydroshikimate <=> Shikimate. Shikimate + NADP+ <=> 3-Dehydroshikimate + NADPH + H+ (R02413, EC 1.1.1.25). Catalysed by shikimate dehydrogenase: F544_17700.
Step 5: Shikimate <=> Shikimate 3-phosphate. ATP + Shikimate <=> ADP + Shikimate 3-phosphate (R02412, EC 2.7.1.71). Catalysed by shikimate kinase: F544_17840.
Step 6: Shikimate 3-phosphate <=> 5-O-(1-Carboxyvinyl)-3-phosphoshikimate. Phosphoenolpyruvate + Shikimate 3-phosphate <=> Orthophosphate + 5-O-(1-Carboxyvinyl)-3-phosphoshikimate (R03460, EC 2.5.1.19). Catalysed by 3-phosphoshikimate 1-carboxyvinyltransferase: F544_11530.
Step 7: 5-O-(1-Carboxyvinyl)-3-phosphoshikimate <=> Chorismate. 5-O-(1-Carboxyvinyl)-3-phosphoshikimate <=> Chorismate + Orthophosphate (R01714, EC 4.2.3.5). Catalysed by chorismate synthase: F544_11840.

[Reaction sequence 18]
Step 1: D-Fructose 6-phosphate <=> D-Glucosamine 6-phosphate. L-Glutamine + D-Fructose 6-phosphate <=> L-Glutamate + D-Glucosamine 6-phosphate (R00768, EC 2.6.1.16). Catalysed by glutamine---fructose-6-phosphate transaminase (isomerizing): F544_19440.
Step 2: D-Glucosamine 6-phosphate <=> alpha-D-Glucosamine 1-phosphate. alpha-D-Glucosamine 1-phosphate <=> D-Glucosamine 6-phosphate (R02060, EC 5.4.2.10). Catalysed by phosphoglucosamine mutase: F544_4240.
Step 3: alpha-D-Glucosamine 1-phosphate <=> N-Acetyl-alpha-D-glucosamine 1-phosphate. Acetyl-CoA + alpha-D-Glucosamine 1-phosphate <=> CoA + N-Acetyl-alpha-D-glucosamine 1-phosphate (R05332, EC 2.3.1.157). Catalysed by bifunctional UDP-N-acetylglucosamine pyrophosphorylase / glucosamine-1-phosphate N-acetyltransferase: F544_12240.
Step 4: N-Acetyl-alpha-D-glucosamine 1-phosphate <=> UDP-N-acetyl-alpha-D-glucosamine. UTP + N-Acetyl-alpha-D-glucosamine 1-phosphate <=> Diphosphate + UDP-N-acetyl-alpha-D-glucosamine (R00416, EC 2.7.7.23). Catalysed by bifunctional UDP-N-acetylglucosamine pyrophosphorylase / glucosamine-1-phosphate N-acetyltransferase: F544_12240.
Step 5: UDP-N-acetyl-alpha-D-glucosamine <=> UDP-N-acetyl-3-(1-carboxyvinyl)-D-glucosamine. Phosphoenolpyruvate + UDP-N-acetyl-alpha-D-glucosamine <=> UDP-N-acetyl-3-(1-carboxyvinyl)-D-glucosamine + Orthophosphate (R00660, EC 2.5.1.7). Catalysed by UDP-N-acetylglucosamine 1-carboxyvinyltransferase: F544_17110.
Step 6: UDP-N-acetyl-3-(1-carboxyvinyl)-D-glucosamine <=> UDP-N-acetylmuramate. UDP-N-acetylmuramate + NAD+ <=> UDP-N-acetyl-3-(1-carboxyvinyl)-D-glucosamine + NADH + H+ (R03191, EC 1.3.1.98). Catalysed by UDP-N-acetylmuramate dehydrogenase: F544_2060. Alternatively: UDP-N-acetylmuramate + NADP+ <=> UDP-N-acetyl-3-(1-carboxyvinyl)-D-glucosamine + NADPH + H+ (R03192, EC 1.3.1.98). Catalysed by UDP-N-acetylmuramate dehydrogenase: F544_2060.

[Reaction sequence 19]
Step 1: Chorismate <=> Anthranilate. Chorismate + Ammonia <=> Anthranilate + Pyruvate + H2O (R00985, EC 4.1.3.27). Catalysed by anthranilate synthase component I: F544_15360; anthranilate synthase component II: F544_15350. Alternatively: Chorismate + L-Glutamine <=> Anthranilate + Pyruvate + L-Glutamate (R00986, EC 4.1.3.27). Catalysed by anthranilate synthase component I: F544_15360; anthranilate synthase component II: F544_15350.
Step 2: Anthranilate <=> N-(5-Phospho-D-ribosyl)anthranilate. N-(5-Phospho-D-ribosyl)anthranilate + Diphosphate <=> Anthranilate + 5-Phospho-alpha-D-ribose 1-diphosphate (R01073, EC 2.4.2.18). Catalysed by anthranilate phosphoribosyltransferase: F544_15330.
Step 3: N-(5-Phospho-D-ribosyl)anthranilate <=> 1-(2-Carboxyphenylamino)-1-deoxy-D-ribulose 5-phosphate (R03509, EC 5.3.1.24). Catalysed by indole-3-glycerol phosphate synthase / phosphoribosylanthranilate isomerase: F544_9060.
Step 4: 1-(2-Carboxyphenylamino)-1-deoxy-D-ribulose 5-phosphate <=> Indoleglycerol phosphate. 1-(2-Carboxyphenylamino)-1-deoxy-D-ribulose 5-phosphate <=> Indoleglycerol phosphate + CO2 + H2O (R03508, EC 4.1.1.48). Catalysed by indole-3-glycerol phosphate synthase / phosphoribosylanthranilate isomerase: F544_9060.
Step 5: Indoleglycerol phosphate <=> L-Tryptophan. L-Serine + Indoleglycerol phosphate <=> L-Tryptophan + D-Glyceraldehyde 3-phosphate + H2O (R02722, EC 4.2.1.20). Catalysed by tryptophan synthase alpha chain: F544_9390; tryptophan synthase beta chain: F544_9380.

[Reaction sequence 20]
Step 1: UDP <=> dUDP. Reaction R02018 (F544_10730, F544_19470, F544_10740, F544_19460), as in step 7 of reaction sequence 14.
Step 2: dUDP <=> dUTP. Reaction R02331 (F544_5710), as in step 8 of reaction sequence 14.
Step 3: dUTP <=> dUMP. dUTP + H2O <=> dUMP + Diphosphate (R02100, EC 3.6.1.23). Catalysed by dUTP diphosphatase: F544_19870.
Step 4: dUMP <=> dTMP. dUMP + 5,10-Methylenetetrahydrofolate <=> Dihydrofolate + dTMP (R02101, EC 2.1.1.45). Catalysed by thymidylate synthase: F544_7840.
Step 5: dTMP <=> dTDP. ATP + dTMP <=> ADP + dTDP (R02094, EC 2.7.4.9). Catalysed by dTMP kinase: F544_2160.
Step 6: dTDP <=> dTTP. ATP + dTDP <=> ADP + dTTP (R02093, EC 2.7.4.6). Catalysed by nucleoside-diphosphate kinase: F544_5710.

[Reaction sequence 21]
Step 1: L-Glutamate <=> N-Acetyl-L-glutamate. Acetyl-CoA + L-Glutamate <=> CoA + N-Acetyl-L-glutamate (R00259, EC 2.3.1.1). Catalysed by glutamate N-acetyltransferase / amino-acid N-acetyltransferase: F544_7280.
Step 2: N-Acetyl-L-glutamate <=> N-Acetyl-L-glutamate 5-phosphate. ATP + N-Acetyl-L-glutamate <=> ADP + N-Acetyl-L-glutamate 5-phosphate (R02649, EC 2.7.2.8). Catalysed by acetylglutamate kinase: F544_7270.
Step 3: N-Acetyl-L-glutamate 5-phosphate <=> N-Acetyl-L-glutamate 5-semialdehyde. N-Acetyl-L-glutamate 5-semialdehyde + Orthophosphate + NADP+ <=> N-Acetyl-L-glutamate 5-phosphate + NADPH + H+ (R03443, EC 1.2.1.38). Catalysed by N-acetyl-gamma-glutamyl-phosphate reductase: F544_7290.
Step 4: N-Acetyl-L-glutamate 5-semialdehyde <=> N-Acetylornithine. N-Acetylornithine + 2-Oxoglutarate <=> N-Acetyl-L-glutamate 5-semialdehyde + L-Glutamate (R02283, EC 2.6.1.11). Catalysed by acetylornithine/N-succinyldiaminopimelate aminotransferase: F544_7260.
Step 5: N-Acetylornithine <=> L-Ornithine. N-Acetylornithine + L-Glutamate <=> L-Ornithine + N-Acetyl-L-glutamate (R02282, EC 2.3.1.35). Catalysed by glutamate N-acetyltransferase / amino-acid N-acetyltransferase: F544_7280.

[Reaction sequence 22]
Step 1: IMP <=> Xanthosine 5'-phosphate. IMP + NAD+ + H2O <=> Xanthosine 5'-phosphate + NADH + H+ (R01130, EC 1.1.1.205). Catalysed by IMP dehydrogenase: F544_12710.
Step 2: Xanthosine 5'-phosphate <=> GMP. ATP + Xanthosine 5'-phosphate + Ammonia <=> AMP + Diphosphate + GMP (R01230, EC 6.3.5.2). Catalysed by GMP synthase (glutamine-hydrolysing): F544_12730. Alternatively: ATP + Xanthosine 5'-phosphate + L-Glutamine + H2O <=> AMP + Diphosphate + GMP + L-Glutamate (R01231, EC 6.3.5.2). Catalysed by GMP synthase (glutamine-hydrolysing): F544_12730.
Step 3: GMP <=> GDP. ATP + GMP <=> ADP + GDP (R00332, EC 2.7.4.8). Catalysed by guanylate kinase: F544_8370.
Step 4: GDP <=> GTP. ATP + GDP <=> ADP + GTP (R00330, EC 2.7.4.6). Catalysed by nucleoside-diphosphate kinase: F544_5710.

[Reaction sequence 23]
Step 1: UMP <=> UDP. ATP + UMP <=> ADP + UDP (R00158, EC 2.7.4.22). Catalysed by uridylate kinase: F544_12210.
Step 2: UDP <=> UTP. ATP + UDP <=> ADP + UTP (R00156, EC 2.7.4.6). Catalysed by nucleoside-diphosphate kinase: F544_5710.
Step 3: UTP <=> CTP. ATP + UTP + Ammonia <=> ADP + Orthophosphate + CTP (R00571, EC 6.3.4.2). Catalysed by CTP synthase: F544_6210. Alternatively: ATP + UTP + L-Glutamine + H2O <=> ADP + Orthophosphate + CTP + L-Glutamate (R00573, EC 6.3.4.2). Catalysed by CTP synthase: F544_6210.
Step 4: CTP <=> CDP. ATP + CDP <=> ADP + CTP (R00570, EC 2.7.4.6). Catalysed by nucleoside-diphosphate kinase: F544_5710.

[Reaction sequence 24]
Step 1: Sedoheptulose 7-phosphate <=> D-glycero-beta-D-manno-Heptose 7-phosphate (R05645, EC 5.3.1.28). Catalysed by D-sedoheptulose 7-phosphate isomerase: F544_14250.
Step 2: D-glycero-beta-D-manno-Heptose 7-phosphate <=> D-glycero-beta-D-manno-Heptose 1,7-bisphosphate. ATP + D-glycero-beta-D-manno-Heptose 7-phosphate <=> ADP + D-glycero-beta-D-manno-Heptose 1,7-bisphosphate (R05646, EC 2.7.1.167). Catalysed by D-beta-D-heptose 7-phosphate kinase / D-beta-D-heptose 1-phosphate adenosyltransferase: F544_14500.
Step 3: D-glycero-beta-D-manno-Heptose 1,7-bisphosphate <=> D-glycero-beta-D-manno-Heptose 1-phosphate. D-glycero-beta-D-manno-Heptose 1,7-bisphosphate + H2O <=> D-glycero-beta-D-manno-Heptose 1-phosphate + Orthophosphate (R05647, EC 3.1.3.82). Catalysed by D-glycero-D-manno-heptose 1,7-bisphosphate phosphatase: F544_13500.
Step 4: D-glycero-beta-D-manno-Heptose 1-phosphate <=> ADP-D-glycero-beta-D-manno-heptose. ATP + D-glycero-beta-D-manno-Heptose 1-phosphate <=> Diphosphate + ADP-D-glycero-beta-D-manno-heptose (R05644, EC 2.7.7.70). Catalysed by D-beta-D-heptose 7-phosphate kinase / D-beta-D-heptose 1-phosphate adenosyltransferase: F544_14500.
Step 5: ADP-D-glycero-beta-D-manno-heptose <=> ADP-L-glycero-beta-D-manno-heptose (R05176, EC 5.1.3.20). Catalysed by ADP-L-glycero-D-manno-heptose 6-epimerase: F544_1170.

[Reaction sequence 25]
Step 1: Pantothenate <=> D-4'-Phosphopantothenate. ATP + Pantothenate <=> ADP + D-4'-Phosphopantothenate (R03018, EC 2.7.1.33). Catalysed by type I pantothenate kinase: F544_2200.
Step 2: D-4'-Phosphopantothenate <=> (R)-4'-Phosphopantothenoyl-L-cysteine. CTP + D-4'-Phosphopantothenate + L-Cysteine <=> CMP + Diphosphate + (R)-4'-Phosphopantothenoyl-L-cysteine (R04231, EC 6.3.2.5). Catalysed by phosphopantothenoylcysteine decarboxylase / phosphopantothenate---cysteine ligase: F544_19860.
Step 3: (R)-4'-Phosphopantothenoyl-L-cysteine <=> Pantetheine 4'-phosphate. (R)-4'-Phosphopantothenoyl-L-cysteine <=> Pantetheine 4'-phosphate + CO2 (R03269, EC 4.1.1.36). Catalysed by phosphopantothenoylcysteine decarboxylase / phosphopantothenate---cysteine ligase: F544_19860.
Step 4: Pantetheine 4'-phosphate <=> Dephospho-CoA. ATP + Pantetheine 4'-phosphate <=> Diphosphate + Dephospho-CoA (R03035, EC 2.7.7.3). Catalysed by pantetheine-phosphate adenylyltransferase: F544_16390.
Step 5: Dephospho-CoA <=> CoA. ATP + Dephospho-CoA <=> ADP + CoA (R00130, EC 2.7.1.24). Catalysed by dephospho-CoA kinase: F544_9700.

[Reaction sequence 26]
Step 1: Ascorbate <=> L-Ascorbate 6-phosphate. Protein N(pi)-phospho-L-histidine + Ascorbate <=> Protein histidine + L-Ascorbate 6-phosphate (R07671, EC 2.7.1.194). Catalysed by ascorbate PTS system EIIA or EIIAB component: F544_1250; ascorbate PTS system EIIB component: F544_1240.
Step 2: L-Ascorbate 6-phosphate <=> 3-Dehydro-L-gulonate 6-phosphate. L-Ascorbate 6-phosphate + H2O <=> 3-Dehydro-L-gulonate 6-phosphate (R07677, EC 3.1.1.-). Catalysed by L-ascorbate 6-phosphate lactonase: F544_1230.
Step 3: 3-Dehydro-L-gulonate 6-phosphate <=> L-Xylulose 5-phosphate. 3-Dehydro-L-gulonate 6-phosphate + H+ <=> L-Xylulose 5-phosphate + CO2 (R07125, EC 4.1.1.85). Catalysed by 3-dehydro-L-gulonate-6-phosphate decarboxylase: F544_1260.
Step 4: L-Xylulose 5-phosphate <=> L-Ribulose 5-phosphate. L-Ribulose 5-phosphate <=> L-Xylulose 5-phosphate (R03244, EC 5.1.3.22). Catalysed by L-ribulose-5-phosphate 3-epimerase: F544_1210.
Step 5: L-Ribulose 5-phosphate <=> D-Xylulose 5-phosphate (R05850, EC 5.1.3.4). Catalysed by L-ribulose-5-phosphate 4-epimerase: F544_1200.

[Reaction sequence 27]
Step 1: GTP <=> (8S)-3',8-Cyclo-7,8-dihydroguanosine 5'-triphosphate. GTP + S-Adenosyl-L-methionine + Reduced acceptor <=> (8S)-3',8-Cyclo-7,8-dihydroguanosine 5'-triphosphate + 5'-Deoxyadenosine + L-Methionine + Acceptor (R09394, EC 4.1.99.22). Catalysed by GTP 3',8-cyclase: F544_11100.
Step 2: (8S)-3',8-Cyclo-7,8-dihydroguanosine 5'-triphosphate <=> Precursor Z. (8S)-3',8-Cyclo-7,8-dihydroguanosine 5'-triphosphate + H2O <=> Precursor Z + Diphosphate (R11372, EC 4.6.1.17). Catalysed by cyclic pyranopterin monophosphate synthase: F544_11090.
Step 3: Precursor Z <=> Molybdopterin. Precursor Z + 2 Thiocarboxy-[sulfur-carrier protein] <=> Molybdopterin + 2 Sulfur-carrier protein (R09395, EC 2.8.1.12). Catalysed by molybdopterin synthase catalytic subunit: F544_10440.
Step 4: Molybdopterin <=> Adenylated molybdopterin. ATP + Molybdopterin <=> Diphosphate + Adenylated molybdopterin (R09726, EC 2.7.7.75). Catalysed by molybdopterin adenylyltransferase: F544_1420.
Step 5: Adenylated molybdopterin <=> Molybdoenzyme molybdenum cofactor. Adenylated molybdopterin + Molybdate <=> Molybdoenzyme molybdenum cofactor + AMP + H2O (R09735, EC 2.10.1.1). Catalysed by molybdopterin molybdotransferase: F544_9080.

[Reaction sequence 28]
Step 1: IMP <=> N6-(1,2-Dicarboxyethyl)-AMP. GTP + IMP + L-Aspartate <=> GDP + Orthophosphate + N6-(1,2-Dicarboxyethyl)-AMP (R01135, EC 6.3.4.4). Catalysed by adenylosuccinate synthase: F544_5090.
Step 2: N6-(1,2-Dicarboxyethyl)-AMP <=> AMP. N6-(1,2-Dicarboxyethyl)-AMP <=> Fumarate + AMP (R01083, EC 4.3.2.2). Catalysed by adenylosuccinate lyase: F544_12110.
Step 3: AMP <=> ADP. ATP + AMP <=> 2 ADP (R00127, EC 2.7.4.3). Catalysed by adenylate kinase: F544_6520.
Step 4: ADP <=> ATP. ATP + NDP <=> ADP + Nucleoside triphosphate (R00331, EC 2.7.4.6). Catalysed by nucleoside-diphosphate kinase: F544_5710.

[Reaction sequence 29]
Step 1: D-Ribulose 5-phosphate <=> D-Arabinose 5-phosphate. D-Arabinose 5-phosphate <=> D-Ribulose 5-phosphate (R01530, EC 5.3.1.13). Catalysed by arabinose-5-phosphate isomerase: F544_17580.
Step 2: D-Arabinose 5-phosphate <=> 3-Deoxy-D-manno-octulosonate 8-phosphate. 3-Deoxy-D-manno-octulosonate 8-phosphate + Orthophosphate <=> Phosphoenolpyruvate + D-Arabinose 5-phosphate + H2O (R03254, EC 2.5.1.55). Catalysed by 2-dehydro-3-deoxyphosphooctonate aldolase (KDO 8-P synthase): F544_16720.
Step 3: 3-Deoxy-D-manno-octulosonate 8-phosphate <=> 3-Deoxy-D-manno-octulosonate. 3-Deoxy-D-manno-octulosonate 8-phosphate + H2O <=> 3-Deoxy-D-manno-octulosonate + Orthophosphate (R03350, EC 3.1.3.45). Catalysed by 3-deoxy-D-manno-octulosonate 8-phosphate phosphatase (KDO 8-P phosphatase): F544_6080.

Name of this pathway: Metabolic pathways - Bibersteinia trehalosi USDA-ARS-USMARC-190
KEGG pathway btra01100
